Nucleotide Salvage Pathway in Lactobacillus equicursoris DSM 19284 JCM 14600 CIP 110162
Subsystem of EMBL GEMs Lactobacillus equicursoris DSM 19284 JCM 14600 CIP 110162, a genome-scale metabolic model of Lactobacillus equicursoris DSM 19284 JCM 14600 CIP 110162. It holds 57 reactions and 42 genes.
The model file names no subsystems; reactions are grouped by the subsystem or pathway that their identifiers have in BiGG, VMH, KEGG or MetaCyc, so a group may be only a fragment of its pathway.

1. 2',3'-cyclic-nucleotide phosphodiesterase (CMP) (periplasm) (23PDE4pp), EC 3.1.4.16
   2',3'-Cyclic CMP + H2O → 3'-cmp + H+  (periplasm)
   Genes: WP_056945289.1

2. 3'-nucleotidase (CMP) (periplasm) (3NTD4pp), EC 3.1.3.6
   3'-cmp + H2O → Cytidine + Phosphate  (periplasm)
   Genes: WP_056945289.1

3. Adenylate kinase (ADK1), EC 2.7.4.3
   AMP + ATP ⇌ 2 ADP  (cytosol)
   Genes: WP_008460134.1

4. Adentylate kinase (GTP) (ADK3), EC 2.7.4.4
   AMP + GTP ⇌ ADP + GDP  (cytosol)
   Genes: WP_008459435.1

5. Adenosine kinase (ADNK1), EC 2.7.1.74
   Adenosine + ATP → ADP + AMP + H+  (cytosol)
   Genes: WP_008459603.1

6. Adenine phosphoribosyltransferase (ADPT), EC 2.4.2.8
   Adenine + 5-Phospho-alpha-D-ribose 1-diphosphate → AMP + Diphosphate  (cytosol)
   Genes: WP_008459915.1 or WP_008461409.1

7. ATP amine hydrolysis (spontaneous) (ATPHs), EC 3.5.4.18
   ATP + H+ + H2O → ITP + Ammonium  (cytosol)
   Genes: none (spontaneous)

8. Nucleoside-triphosphatase (ITP) (NTP10), EC 3.6.1.5
   H2O + ITP → H+ + IDP + Phosphate  (cytosol)
   Genes: WP_008459814.1

9. Nucleoside triphosphate pyrophosphorylase (itp) (NTPP9), EC 3.6.1.8
   H2O + ITP → H+ + IMP + Diphosphate  (cytosol)
   Genes: WP_008461596.1

10. 5'-nucleotidase (IMP) (NTD11), EC 3.1.3.5
   H2O + IMP → Inosine + Phosphate  (cytosol)

11. Inosine hydrolase (INSH), EC 3.2.2.8
   H2O + Inosine → Hypoxanthine + D-Ribose  (cytosol)
   Genes: WP_008461823.1

12. Hypoxanthine phosphoribosyltransferase (Hypoxanthine) (HXPRT), EC 2.4.2.8
   Hypoxanthine + 5-Phospho-alpha-D-ribose 1-diphosphate → IMP + Diphosphate  (cytosol)
   Genes: WP_008463798.1

13. Cytidine deaminase (CYTD), EC 3.5.4.5
   Cytidine + H+ + H2O → Ammonium + Uridine  (cytosol)
   Genes: WP_008459794.1 or WP_056945307.1

14. Uridine kinase  ATPUridine (URIK1), EC 2.7.1.48
   ATP + Uridine → ADP + H+ + UMP  (cytosol)
   Genes: WP_008460904.1

15. 5'-nucleotidase (UMP) (NTD2), EC 3.1.3.5
   H2O + UMP → Phosphate + Uridine  (cytosol)
   Genes: WP_056945367.1

16. Uridine kinase (GTP:Uridine) (URIK2), EC 2.7.1.48
   GTP + Uridine → GDP + H+ + UMP  (cytosol)
   Genes: WP_008460904.1

17. UMP kinase (UMPK), EC 2.7.4.4
   ATP + UMP ⇌ ADP + UDP  (cytosol)
   Genes: WP_008459877.1 or WP_008461292.1

18. ATP:cytidine 5'-phosphotransferase (CYTDK1), EC 2.7.1.48
   ATP + Cytidine → ADP + CMP + H+  (cytosol)
   Genes: WP_008460904.1

19. Cytidine kinase (GTP) (CYTDK2), EC 2.7.1.48
   Cytidine + GTP → CMP + GDP + H+  (cytosol)
   Genes: WP_008460904.1

20. Cytidylate kinase (CMP) (CYTK1), EC 2.7.4.25
   ATP + CMP ⇌ ADP + CDP  (cytosol)
   Genes: WP_008461292.1

21. Deoxyadenylate kinase (DADK), EC 2.7.4.3
   ATP + DAMP ⇌ ADP + DADP  (cytosol)
   Genes: WP_008459957.1 or WP_008460134.1

22. Deoxyguanylate kinase (dGMP:ATP) (DGK1), EC 2.7.4.8
   ATP + DGMP ⇌ ADP + DGDP  (cytosol)
   Genes: WP_008459435.1 or WP_008459805.1

23. Nucleoside-diphosphate kinase (ATP:dGDP) (NDPK5), EC 2.7.4.6
   ATP + DGDP ⇌ ADP + DGTP  (cytosol)

24. Diguanylate cyclase (DGUNC)
   2 GTP → 2 Diphosphate + Cyclic diguanosine monophosphate  (cytosol)
   Genes: WP_008459613.1 or WP_008460392.1 or WP_008460450.1 or WP_008461442.1 or WP_008461777.1 or WP_008461855.1 or WP_008461935.1 or WP_008461964.1 or WP_008462607.1 or WP_056945376.1

25. GTP amine hydrolysis (spontaneous) (GTPHs)
   GTP + H+ + H2O → Ammonium + XTP  (cytosol)
   Genes: none (spontaneous)

26. Nucleoside triphosphate pyrophosphorylase (xtp) (NTPP11), EC 3.6.1.66
   H2O + XTP → H+ + Diphosphate + Xanthosine 5'-phosphate  (cytosol)
   Genes: WP_008461596.1

27. 5'-nucleotidase (XMP) (NTD10), EC 3.1.3.5
   H2O + Xanthosine 5'-phosphate → Phosphate + Xanthosine  (cytosol)

28. Xanthosine hydrolase (XTSNH), EC 3.2.2.1
   H2O + Xanthosine → D-Ribose + Xanthine  (cytosol)
   Genes: WP_008461823.1

29. Xanthine phosphoribosyltransferase (XPPT), EC 2.4.2.8
   5-Phospho-alpha-D-ribose 1-diphosphate + Xanthine → Diphosphate + Xanthosine 5'-phosphate  (cytosol)
   Genes: WP_008461409.1 or WP_008463509.1

30. Guanine deaminase (GUAD), EC 3.5.4.3
   Guanine + H+ + H2O → Ammonium + Xanthine  (cytosol)
   Genes: WP_056945383.1

31. Guanine phosphoribosyltransferase (GUAPRT), EC 2.4.2.8
   Guanine + 5-Phospho-alpha-D-ribose 1-diphosphate → GMP + Diphosphate  (cytosol)
   Genes: WP_008459915.1 or WP_008463798.1

32. Guanylate kinase (GMP:ATP) (GK1), EC 2.7.4.8
   ATP + GMP ⇌ ADP + GDP  (cytosol)
   Genes: WP_008459435.1 or WP_008459805.1

33. Linear diguanylate phosphodiesterase (LDGUNPD)
   H2O + 5-Phosphoguanylyl(3->5)guanosine → 2 GMP + H+  (cytosol)

34. Nucleoside-diphosphate kinase (ATP:UDP) (NDPK2), EC 2.7.4.6
   ATP + UDP ⇌ ADP + UTP  (cytosol)

35. Ribonucleoside triphosphate reductase  UTP (RNTR4), EC 1.17.4.2
   Reduced thioredoxin + UTP → DUTP + H2O + Oxidized thioredoxin  (cytosol)
   Genes: WP_056945295.1

36. DUTP diphosphatase (DUTPDP), EC 3.6.1.23
   DUTP + H2O → DUMP + H+ + Diphosphate  (cytosol)
   Genes: WP_008460397.1

37. 5'-nucleotidase (dUMP) (NTD1), EC 3.1.3.89
   DUMP + H2O → Deoxyuridine + Phosphate  (cytosol)
   Genes: WP_056945367.1

38. Deoxyuridine kinase (ATP:Deoxyuridine) (DURIK1), EC 2.7.1.21
   ATP + Deoxyuridine → ADP + DUMP + H+  (cytosol)
   Genes: WP_056945271.1

39. Thymidylate synthase (TMDS), EC 2.1.1.45
   DUMP + 5,10-Methylenetetrahydrofolate → 7,8-Dihydrofolate + DTMP  (cytosol)
   Genes: WP_008463739.1

40. DTMP kinase (DTMPK), EC 2.7.4.9
   ATP + DTMP ⇌ ADP + DTDP  (cytosol)
   Genes: WP_008462761.1

41. Nucleoside-diphosphate kinase (ATP:dTDP) (NDPK4), EC 2.7.4.6
   ATP + DTDP ⇌ ADP + DTTP  (cytosol)

42. 5'-nucleotidase (dTMP) (NTD5), EC 3.1.3.89
   DTMP + H2O → Phosphate + Thymidine  (cytosol)
   Genes: WP_056945367.1

43. Thymidine kinase (ATP:thymidine) (TMDK1), EC 2.7.1.21
   ATP + Thymidine → ADP + DTMP + H+  (cytosol)
   Genes: WP_056945271.1

44. Uridylate kinase (dUMP) (URIDK2r), EC 2.7.4.9
   ATP + DUMP ⇌ ADP + DUDP  (cytosol)
   Genes: WP_008459877.1 or WP_008461292.1 or WP_008462761.1

45. Nicotinate-nucleotide adenylyltransferase (NNATr), EC 2.7.7.18
   ATP + H+ + Nicotinate D-ribonucleotide ⇌ Deamino-NAD+ + Diphosphate  (cytosol)
   Genes: WP_008459458.1 or WP_008462410.1

46. Nucleoside-triphosphatase (GTP) (NTP3), EC 3.6.5.6
   GTP + H2O → GDP + H+ + Phosphate  (cytosol)
   Genes: WP_008459814.1

47. Nucleoside-triphosphatase (CTP) (NTP5), EC 3.6.1.5
   CTP + H2O → CDP + H+ + Phosphate  (cytosol)
   Genes: WP_008459814.1

48. Nucleoside triphosphate pyrophosphorylase (ctp) (NTPP4), EC 3.6.1.8
   CTP + H2O → CMP + H+ + Diphosphate  (cytosol)
   Genes: WP_008461866.1

49. 3',5'-cyclic-nucleotide phosphodiesterase (PDE1), EC 3.1.4.53
   CAMP + H2O → AMP + H+  (cytosol)
   Genes: WP_008461436.1 or WP_008463070.1

50. Ribonucleoside triphosphate reductase  ATP (RNTR1), EC 1.17.4.2
   ATP + Reduced thioredoxin → DATP + H2O + Oxidized thioredoxin  (cytosol)
   Genes: WP_056945295.1

51. Ribonucleoside triphosphate reductase  GTP (RNTR2), EC 1.17.4.2
   GTP + Reduced thioredoxin → DGTP + H2O + Oxidized thioredoxin  (cytosol)
   Genes: WP_056945295.1

52. Ribonucleoside triphosphate reductase  CTP (RNTR3), EC 1.17.4.2
   CTP + Reduced thioredoxin → DCTP + H2O + Oxidized thioredoxin  (cytosol)
   Genes: WP_056945295.1

53. Nucleoside triphosphate pyrophosphorylase (dctp) (NTPP3), EC 3.6.1.65
   DCTP + H2O → DCMP + H+ + Diphosphate  (cytosol)
   Genes: WP_008461866.1

54. Cytidylate kinase (dCMP) (CYTK2), EC 2.7.4.25
   ATP + DCMP ⇌ ADP + DCDP  (cytosol)
   Genes: WP_008461292.1

55. 5'-nucleotidase (dCMP) (NTD3), EC 3.1.3.89
   DCMP + H2O → Deoxycytidine + Phosphate  (cytosol)

56. Deoxycytidine deaminase (DCYTD), EC 3.5.4.5
   Deoxycytidine + H+ + H2O → Deoxyuridine + Ammonium  (cytosol)
   Genes: WP_008459794.1 or WP_056945307.1

57. Uracil phosphoribosyltransferase (UPPRT), EC 2.4.2.9
   5-Phospho-alpha-D-ribose 1-diphosphate + Uracil → Diphosphate + UMP  (cytosol)
   Genes: WP_008462313.1 or WP_008462746.1

Genes: WP_056945289.1, WP_008460134.1, WP_008459435.1, WP_008459603.1, WP_008459915.1, WP_008461409.1, WP_008459794.1, WP_056945307.1, WP_008460904.1, WP_008461292.1, WP_008459957.1, WP_008459805.1, WP_008459613.1, WP_008460392.1, WP_008460450.1, WP_008461442.1, WP_008461777.1, WP_008461855.1, WP_008461935.1, WP_008461964.1, WP_008462607.1, WP_056945376.1, WP_008462761.1, WP_056945271.1, WP_008460397.1, WP_056945383.1, WP_008463798.1, WP_008461823.1, WP_008459458.1, WP_008462410.1, WP_056945367.1, WP_008459814.1, WP_008461596.1, WP_008461866.1, WP_008461436.1, WP_008463070.1, WP_056945295.1, WP_008463739.1, WP_008459877.1, WP_008462313.1, WP_008462746.1, WP_008463509.1